One subsystem of 2702.455 (emmamglass/bacterialvaginosis_interactions), a genome-scale metabolic model of Gardnerella vaginalis: 9 reactions and 7 genes.
The model file names no subsystems; reactions are grouped by the subsystem or pathway that their identifiers have in BiGG, VMH, KEGG or MetaCyc, so a group may be only a fragment of its pathway.
Gene identifiers with a prefix, such as gva:HMPREF0424_0313, appear to be sequence matches in KEGG and can belong to other species.

1. Atp:(R)-5-Diphosphomevalonate Carboxy-Lyase (Adding Atp; Isopentenyl-Diphosphate-Forming), EC 4.1.1.33
   5-diphosphomevalonate + ATP -> Isopentenyldiphosphate + ADP + Phosphate + CO2  (cytosol)
   Genes: gva:HMPREF0424_0313

2. Di-Trans,Poly-Cis-Decaprenyl-Diphosphate:Isopentenyl-Diphosphate, EC 2.5.1.31
   7 Isopentenyldiphosphate + trans,trans,cis-Geranylgeranyl diphosphate -> Bactoprenyl diphosphate + 7 PPi + 7 H+  (cytosol)
   Genes: gva:HMPREF0424_0451

3. Isopentenylpyrophosphate Isomerase, EC 5.3.3.2
   Isopentenyldiphosphate <-> DMAPP  (cytosol)
   Genes: piv:NCTC13079_01562 or gva:HMPREF0424_0314

4. (2E,6E)-farnesyl diphosphate synthetase, EC 2.5.1.1
   Isopentenyldiphosphate + DMAPP -> PPi + H+ + Geranyldiphosphate  (cytosol)
   Genes: gva:HMPREF0424_0690

5. (2E,6E)-farnesyl diphosphate synthase, EC 2.5.1.10
   Geranyldiphosphate + Isopentenyldiphosphate -> Farnesyldiphosphate + PPi + H+  (cytosol)
   Genes: gva:HMPREF0424_0690

6. Trans,Trans-Farnesyl-Diphosphate:Isopentenyl-Diphosphate Farnesyltranstransferase, EC 2.5.1.29
   Isopentenyldiphosphate + Farnesyldiphosphate -> Geranylgeranyl diphosphate + PPi + H+  (cytosol)
   Genes: gva:HMPREF0424_0690

7. (E)-4-hydroxy-3-methylbut-2-en-1-yl diphosphate reductase, EC 1.17.1.2
   1-Hydroxy-2-methyl-2-butenyl 4-diphosphate + NADH + H+ -> H2O + NAD + DMAPP  (cytosol)
   Genes: tfr:BR63_04245

8. (E)-4-hydroxy-3-methylbut-2-en-1-yl diphosphate reductase, EC 1.17.1.2
   NADPH + H+ + 1-Hydroxy-2-methyl-2-butenyl 4-diphosphate -> H2O + NADP + Isopentenyldiphosphate  (cytosol)
   Genes: tfr:BR63_04245

9. Hydroxymethylglutaryl-Coa Reductase, EC 1.1.1.88
   Mevalonic acid + 2 NAD + CoA <-> 2 NADH + 2 H+ + HMG-CoA  (cytosol)
   Genes: gva:HMPREF0424_0360

Genes: gva:HMPREF0424_0451, piv:NCTC13079_01562, gva:HMPREF0424_0314, gva:HMPREF0424_0313, tfr:BR63_04245, gva:HMPREF0424_0690, gva:HMPREF0424_0360

Subsystem: Terpenoid backbone biosynthesis